One subsystem of AGORA2 Cutibacterium acnes HL060PA1, a genome-scale metabolic model of Cutibacterium acnes HL060PA1, version 2.01: 12 reactions and 20 genes.

reaction | equation | compartment | EC | gene rule | PMID
3, 4-Dihydroxyphenylethyleneglycol:NAD+ Oxidoreductase | 3,4-Dihydroxymandelaldehyde + proton + Nicotinamide adenine dinucleotide - reduced <-> 3,4-Dihydroxyphenylethyleneglycol + Nicotinamide adenine dinucleotide | cytosol | 1.1.1.1 | WP_002521768.1 or HMPREF9582_RS07815 or HMPREF9582_RS08975 or WP_032507999.1 or HMPREF9582_RS01570 | -
2-hydroxyhepta-2,4-diene-1,7-dioate isomerase | 2-Hydroxyhepta-2-4-dienedioate <-> 2-Oxohept-3-ene-1,7-dioate | cytosol | 4.1.1.68 | WP_002521460.1 | -
Arogenate dehydrogenase (NAD+) | L-Arogenate + Nicotinamide adenine dinucleotide <-> Carbon dioxide + Nicotinamide adenine dinucleotide - reduced + L-tyrosine | cytosol | 1.3.1.43 | HMPREF9582_RS00920 | -
Arogenate dehydrogenase (NADP+) | L-Arogenate + Nicotinamide adenine dinucleotide phosphate <-> Carbon dioxide + Nicotinamide adenine dinucleotide phosphate - reduced + L-tyrosine | cytosol | 1.3.1.78 | HMPREF9582_RS00920 | -
Tyrosine Transaminase | 2-Oxoglutarate + L-tyrosine <-> 3-(4-hydroxyphenyl)pyruvate + L-glutamate | cytosol | 2.6.1.1, 2.6.1.5, 2.6.1.57, 2.6.1.9 | (HMPREF9582_RS07780 or HMPREF9582_RS0110935) and (WP_002512742.1 or HMPREF9582_RS01185) | -
4-Hydroxyphenylpyruvate:Oxygen Oxidoreductase | 3-(4-hydroxyphenyl)pyruvate + O2 -> Carbon dioxide + homogentisate | cytosol | 1.13.11.27 | HMPREF9582_RS06165 or HMPREF9582_RS06165 | -
4-Hydroxyphenylpyruvate:oxygen oxidoreductase (decarboxylating) | 2 3-(4-hydroxyphenyl)pyruvate + O2 -> 2 4-hydroxyphenylacetate + 2 Carbon dioxide | cytosol | - | WP_002514279.1 | -
3-Maleylpyruvate cis-trans-isomerase | Maleylpyruvate <-> 3-Fumarylpyruvate | cytosol | - | WP_002532914.1 | -
prephenate dehydrogenase | Nicotinamide adenine dinucleotide + Prephenate -> 3-(4-hydroxyphenyl)pyruvate + Carbon dioxide + Nicotinamide adenine dinucleotide - reduced | cytosol | 1.3.1.12 | WP_075260095.1 | -
PrephenateNADP+ oxidoreductase(decarboxylating) | Nicotinamide adenine dinucleotide phosphate + Prephenate -> 3-(4-hydroxyphenyl)pyruvate + Carbon dioxide + Nicotinamide adenine dinucleotide phosphate - reduced | cytosol | 1.3.1.13 | WP_075260095.1 | -
ATP:[protein]-L-tyrosine O-phosphotransferase (receptor-type) | ATP + proton + Protein tyrosine <-> Protein Tyrosine Phosphate + ADP | cytosol | - | WP_002513632.1 or WP_002532608.1 or WP_002532322.1 or WP_002513798.1 | -
Catechol O-Methyltransferase | S-Adenosyl-L-methionine + Tyramine -> N-methyltyraminium + S-Adenosyl-L-homocysteine + proton | cytosol | 2.1.1.6 | HMPREF9582_RS05880 | -

Subsystem: Tyrosine metabolism